One subsystem of 357244.4 (emmamglass/PATHGENN), a genome-scale metabolic model of Orientia tsutsugamushi str. Boryong: 6 reactions and 6 genes.
The model file names no subsystems; reactions are grouped by the subsystem or pathway that their identifiers have in BiGG, VMH, KEGG or MetaCyc, so a group may be only a fragment of its pathway.
Identifiers like ots:OTBS_0115 are KEGG genes, often of other species, which seem to stand in for this genome's matching genes.

reaction | equation | compartment | EC | gene rule | PMID
Succinyl-Coa:2,3,4,5-Tetrahydropyridine-2,6-Dicarboxylate N-Succinyltransferase | Succinyl-CoA + tetrahydrodipicolinate + H2O ⇌ N-Succinyl-L-2-amino-6-oxopimelate + CoA | cytosol | 2.3.1.117 | ots:OTBS_0115 | -
Udp-N-Acetylmuramoyl-L-Alanyl-D-Glutamate:(L)-Meso-2,6-Diaminoheptanedioate Gamma-Ligase (Adp-Forming) | meso-2,6-Diaminopimelate + UDP-N-acetylmuramoyl-L-alanyl-D-glutamate + ATP → UDP-N-acetylmuramoyl-L-alanyl-D-gamma-glutamyl-meso-2-6-diaminopimelate + ADP + Phosphate + H+ | cytosol | 6.3.2.13 | ots:OTBS_0699 | -
UDP-N-acetylmuramoyl-L-alanyl-D-glutamyl-meso-2,6-diaminopimeloyl-D-alanyl-D-alanine synthetase | ATP + Ala-Ala + UDP-N-acetylmuramoyl-L-alanyl-D-gamma-glutamyl-meso-2-6-diaminopimelate ⇌ UDP-N-acetylmuramoyl-L-alanyl-D-glutamyl-6-carboxy-L-lysyl-D-alanyl- D-alanine + ADP + Phosphate + H+ | cytosol | 6.3.2.10, 6.3.2.15 | upv:EJN92_15375 or ots:OTBS_0698 | -
N-Succinyl-LL-2,6-diaminoheptanedioate amidohydrolase | N-Succinyl-L-2,6-diaminopimelate + H2O ⇌ LL-2,6-Diaminopimelate + Succinate | cytosol | 3.5.1.18 | ots:OTBS_0555 | -
(S)-2,3,4,5-tetrahydropyridine-2,6-dicarboxylate:NAD(P)+ oxidoreductase | NAD + tetrahydrodipicolinate ⇌ Dihydrodipicolinate + NADH + H+ | cytosol | 1.3.1.26 | ots:OTBS_0446 | -
(S)-2,3,4,5-tetrahydropyridine-2,6-dicarboxylate:NAD(P)+ oxidoreductase | NADP + tetrahydrodipicolinate ⇌ NADPH + H+ + Dihydrodipicolinate | cytosol | 1.3.1.26 | ots:OTBS_0446 | -

Genes: ots:OTBS_0115, ots:OTBS_0699, upv:EJN92_15375, ots:OTBS_0698, ots:OTBS_0555, ots:OTBS_0446

Subsystem: Lysine biosynthesis